Pyrimidine catabolism in Acinetobacter baumannii NIPH 290
Subsystem of AGORA2 Acinetobacter baumannii NIPH 290, a genome-scale metabolic model of Acinetobacter baumannii NIPH 290, version 2.01. It holds 8 reactions and 6 genes.

- dUTP + H2O => dUMP + H+ + Diphosphate in the cytosol. DUTP Diphosphatase (EC 3.6.1.-, 3.6.1.23, 3.6.1.9), encoded by F914_RS19380 or F914_RS05275.
- dUMP + H2O => Deoxyuridine + phosphate in the cytosol. 5-Nucleotidase (dUMP) (EC 3.1.3.5, 3.1.3.89), encoded by F914_RS14885 or (F914_RS14605 or F914_RS10705).
- dCMP + H2O => Deoxycytidine + phosphate in the cytosol. 5-Nucleotidase (dCMP) (EC 3.1.3.5, 3.1.3.89), encoded by F914_RS14885.
- CMP + H2O => Cytidine + phosphate in the cytosol. 5-Nucleotidase (CMP) (EC 3.1.3.5, 3.1.3.91), encoded by F914_RS14885.
- cytosine + alpha-D-Ribose 1-phosphate <=> Cytidine + phosphate in the cytosol. pyrimidine nucleoside phosphorylase cytosine (EC 2.4.2.2), no gene assigned.
- dTMP + H2O => phosphate + Thymidine in the cytosol. 5-Nucleotidase (dTMP) (EC 3.1.3.35, 3.1.3.5, 3.1.3.89), encoded by F914_RS14885.
- H2O + P1,P4-Bis(5-uridyl) tetraphosphate; UppppU <=> 2 H+ + UMP + UTP in the cytosol. P1,P4-Bis(5-nucleosyl)-tetraphosphate nucleotidohydrolase (EC 3.6.1.17), encoded by F914_RS15305.
- H2O + UMP => phosphate + Uridine in the cytosol. 5-Nucleotidase (UMP) (EC 3.1.3.5), encoded by F914_RS14885.

Genes: F914_RS19380, F914_RS05275, F914_RS14885, F914_RS14605, F914_RS10705, F914_RS15305